Cardiolipin Biosynthesis CL(16:0/18:0/19:0/i-22:0) (SMP0693718)

Organism: Rattus norvegicus
Category: Metabolite Pathway / Metabolic
Propagated by homology from SMP0238119

Summary:
Cardiolipin (CL) is an important component of the inner mitochondrial membrane where it constitutes about 20% of the total lipid composition. It is essential for the optimal function of numerous enzymes that are involved in mitochondrial energy metabolism (Wikipedia). Cardiolipin biosynthesis occurs mainly in the mitochondria, but there also exists an alternative synthesis route for CDP-diacylglycerol that takes place in the endoplasmic reticulum. This second route may supplement this pathway. All membrane-localized enzymes are coloured dark green in the image. First, dihydroxyacetone phosphate (or glycerone phosphate) from glycolysis is used by the cytosolic enzyme glycerol-3-phosphate dehydrogenase [NAD(+)] to synthesize sn-glycerol 3-phosphate. Second, the mitochondrial outer membrane enzyme glycerol-3-phosphate acyltransferase esterifies an acyl-group to the sn-1 position of sn-glycerol 3-phosphate to form 1-acyl-sn-glycerol 3-phosphate (lysophosphatidic acid or LPA). Third, the enzyme 1-acyl-sn-glycerol-3-phosphate acyltransferase converts LPA into phosphatidic acid (PA or 1,2-diacyl-sn-glycerol 3-phosphate) by esterifying an acyl-group to the sn-2 position of the glycerol backbone. PA is then transferred to the inner mitochondrial membrane to continue cardiolipin synthesis. Fourth, magnesium-dependent phosphatidate cytidylyltransferase catalyzes the conversion of PA into CDP-diacylglycerol. Fifth, CDP-diacylglycerol--glycerol-3-phosphate 3-phosphatidyltransferase synthesizes phosphatidylglycerophosphate (PGP). Sixth, phosphatidylglycerophosphatase and protein-tyrosine phosphatase dephosphorylates PGP to form phosphatidylglycerol (PG). Last, cardiolipin synthase catalyzes the synthesis of cardiolipin by transferring a phosphatidyl group from a second CDP-diacylglycerol to PG. It requires a divalent metal cation cofactor.

References:
PMID 15057822, PMID 22673903, PMID 15489334, PMID 15632090